Pseudomonas fluorescens PfO-1 SEED model (ModelSEED/ProjectNotebooks): Deoxyribose and Deoxynucleoside Catabolism
Organism: Pseudomonas fluorescens
3 reactions and 2 genes.

1. Deoxyguanosine:orthophosphate ribosyltransferase (rxn01446), EC 2.4.2.1
   Phosphate + H+ + Deoxyguanosine ⇌ Guanine + deoxyribose-1-phosphate  (cytosol)
   Genes: peg.5262

2. Deoxyadenosine:orthophosphate ribosyltransferase (rxn01859), EC 2.4.2.1
   Phosphate + H+ + Deoxyadenosine ⇌ Adenine + deoxyribose-1-phosphate  (cytosol)
   Genes: peg.5262

3. Deoxyribokinase (rxn01987), EC 2.7.1.15
   ADP + deoxyribose-5-phosphate ⇌ ATP + Thyminose  (cytosol)
   Genes: peg.2264

Genes: peg.5262, peg.2264